Histidine Metabolism in Zymomonas mobilis subsp. mobilis ZM4 = ATCC 31821
Subsystem of Zm_model_april_27_anaerobic_GF_2026 (nnguyen3/Zmobilis-OptKnock), a genome-scale metabolic model of Zymomonas mobilis subsp. mobilis ZM4 = ATCC 31821. It holds 10 reactions and 14 genes.

- Alpha-D-Ribose 5-phosphate + ATP <-> H+ + 5-Phospho-alpha-D-ribose 1-diphosphate + AMP in the cytosol. Phosphoribosylpyrophosphate synthetase (EC 2.7.6.1), encoded by ZMO1_ZMO1519.
- ATP + 5-Phospho-alpha-D-ribose 1-diphosphate -> 1-(5-Phosphoribosyl)-ATP + Diphosphate in the cytosol. ATP phosphoribosyltransferase (EC 2.4.2.17), encoded by ZMO1_ZMO1550.
- 1-(5-Phosphoribosyl)-ATP + H2O -> 1-(5-Phosphoribosyl)-AMP + H+ + Diphosphate in the cytosol. Phosphoribosyl-ATP pyrophosphatase (EC 3.6.1.31), encoded by ZMO1_ZMO1499 or ZMO1_ZMO1152.
- 1-(5-Phosphoribosyl)-AMP + H2O -> 1-(5-Phosphoribosyl)-5-[(5-phosphoribosylamino)methylideneamino]imidazole-4-carboxamide in the cytosol. Phosphoribosyl-AMP cyclohydrolase (EC 3.5.4.19), encoded by ZMO1_ZMO1178.
- 1-(5-Phosphoribosyl)-5-[(5-phosphoribosylamino)methylideneamino]imidazole-4-carboxamide <-> 5-[(5-phospho-1-deoxyribulos-1-ylamino)methylideneamino]-1-(5-phosphoribosyl)imidazole-4-carboxamide in the cytosol. 1-(5-phosphoribosyl)-5-[(5-phosphoribosylamino)methylideneamino)imidazole-4-carboxamide isomerase (EC 5.3.1.16), encoded by ZMO1_ZMO1500 or ZMO1_ZMO1501.
- L-Glutamine + 5-[(5-phospho-1-deoxyribulos-1-ylamino)methylideneamino]-1-(5-phosphoribosyl)imidazole-4-carboxamide -> H+ + 5-Amino-1-(5-Phospho-D-ribosyl)imidazole-4-carboxamide + D-erythro-1-(Imidazol-4-yl)glycerol 3-phosphate + L-Glutamate in the cytosol. Imidazole-glycerol-3-phosphate synthase (EC 2.4.2.-, 4.1.3.-, 4.3.2.), encoded by ZMO1_ZMO1502 and ZMO1_ZMO1500.
- D-erythro-1-(Imidazol-4-yl)glycerol 3-phosphate -> 3-(Imidazol-4-yl)-2-oxopropyl phosphate + H2O in the cytosol. Imidazoleglycerol-phosphate dehydratase (EC 4.2.1.19), encoded by ZMO1_ZMO1503.
- L-Glutamate + 3-(Imidazol-4-yl)-2-oxopropyl phosphate -> 2-Oxoglutarate + L-Histidinol phosphate in the cytosol. Histidinol-phosphate transaminase (EC 2.6.1.9), encoded by ZMO1_ZMO0002 or ZMO1_ZMO0421 or ZMO1_ZMO1727 or ZMO1_ZMO1950.
- L-Histidinol phosphate + H2O -> Phosphate + L-Histidinol in the cytosol. Histidinol-phosphatase (EC 3.1.3.15), encoded by ZMO1_ZMO1503.
- 2 NAD+ + H2O + L-Histidinol -> 3 H+ + L-Histidine + 2 NADH in the cytosol. Histidinol dehydrogenase (EC 1.1.1.23), encoded by ZMO1_ZMO1551.

Genes: ZMO1_ZMO1550, ZMO1_ZMO1551, ZMO1_ZMO1503, ZMO1_ZMO1519, ZMO1_ZMO1499, ZMO1_ZMO1152, ZMO1_ZMO1500, ZMO1_ZMO1501, ZMO1_ZMO1178, ZMO1_ZMO0002, ZMO1_ZMO0421, ZMO1_ZMO1727, ZMO1_ZMO1950, ZMO1_ZMO1502